Porphyrin metabolism - Listeria monocytogenes 07PF0776 (serotype 4b)
KEGG pathway lmp00860
Organism: Listeria monocytogenes 07PF0776 (serotype 4b) (Prokaryotes > Bacteria > Bacilli > Listeria)
Projected from a reference pathway through KEGG orthologs, so not all of it need apply to this organism.
Class: Metabolism > Metabolism of cofactors and vitamins

Porphyrins are a group of chemical compounds with the backbone ring structure consisting of four linked pyrrole units. Metal complexes of porphyrins, as well as those of corrinoids with the one-carbon shorter ring structure, play important biological roles. They include iron-containing heme, magnesium-containing chlorophyll, nickel-containing coenzyme F430 and cobalt-containing cobamide (such as vitamin B12 coenzyme) as shown in this map.

Cobalamin biosynthesis, anaerobic, uroporphyrinogen III => sirohydrochlorin => cobyrinate a,c-diamide (module M00924, complete in this genome)
1. Uroporphyrinogen III => Precorrin 2. 2 S-Adenosyl-L-methionine + Uroporphyrinogen III <=> 2 S-Adenosyl-L-homocysteine + Precorrin 2 (R03194, EC 2.1.1.107). Catalysed by uroporphyrinogen III methyltransferase / synthase: MUO_06195.
2. Precorrin 2 => Sirohydrochlorin. Precorrin 2 + NAD+ <=> Sirohydrochlorin + NADH + H+ (R03947, EC 1.3.1.76). Catalysed by precorrin-2 dehydrogenase: MUO_05900.
3. Sirohydrochlorin => Cobalt-sirohydrochlorin. Sirohydrochlorin + Cobalt ion <=> Cobalt-sirohydrochlorin + 2 H+ (R05807, EC 4.99.1.3). Catalysed by sirohydrochlorin cobaltochelatase: MUO_06200.
4. Cobalt-sirohydrochlorin => Cobalt-factor III. Cobalt-sirohydrochlorin + S-Adenosyl-L-methionine <=> Cobalt-factor III + S-Adenosyl-L-homocysteine (R05808, EC 2.1.1.151). Catalysed by precorrin-2/cobalt-factor-2 C20-methyltransferase: MUO_06205.
5. Cobalt-factor III => Cobalt-precorrin 4. S-Adenosyl-L-methionine + Cobalt-factor III + Reduced acceptor <=> S-Adenosyl-L-homocysteine + Cobalt-precorrin 4 + Acceptor (R11580, EC 2.1.1.272). Catalysed by precorrin-3B C17-methyltransferase / cobalt-factor III methyltransferase: MUO_06185.
6. Cobalt-precorrin 4 => Cobalt-precorrin 5A. Cobalt-precorrin 4 + S-Adenosyl-L-methionine <=> Cobalt-precorrin 5A + S-Adenosyl-L-homocysteine (R05810, EC 2.1.1.271). Catalysed by precorrin-4/cobalt-precorrin-4 C11-methyltransferase: cbiF (MUO_06175).
7. Cobalt-precorrin 5A => Cobalt-precorrin 5B. Cobalt-precorrin 5A + H2O <=> Cobalt-precorrin 5B + Acetaldehyde (R07772, EC 3.7.1.12). Catalysed by cobalt-precorrin 5A hydrolase: MUO_06180.
8. Cobalt-precorrin 5B => Cobalt-precorrin 6. Cobalt-precorrin 5B + S-Adenosyl-L-methionine <=> Cobalt-precorrin 6 + S-Adenosyl-L-homocysteine (R07773, EC 2.1.1.195). Catalysed by cobalt-precorrin-5B (C1)-methyltransferase: cbiD (MUO_06160).
9. Cobalt-precorrin 6 => Cobalt-dihydro-precorrin 6. Cobalt-precorrin 6 + NADH + H+ <=> Cobalt-dihydro-precorrin 6 + NAD+ (R05812, EC 1.3.1.106). Catalysed by precorrin-6A/cobalt-precorrin-6A reductase: MUO_06190.
10. Cobalt-dihydro-precorrin 6 => Cobalt-precorrin 7. Cobalt-dihydro-precorrin 6 + S-Adenosyl-L-methionine <=> Cobalt-precorrin 7 + S-Adenosyl-L-homocysteine + CO2 (R07774, EC 2.1.1.196). Catalysed by cobalt-precorrin-6B (C15)-methyltransferase: MUO_06170.
11. Cobalt-precorrin 7 => Cobalt-precorrin 8. Cobalt-precorrin 7 + S-Adenosyl-L-methionine <=> Cobalt-precorrin 8 + S-Adenosyl-L-homocysteine (R07775, EC 2.1.1.289). Catalysed by cobalt-precorrin-7 (C5)-methyltransferase: MUO_06165.
12. Cobalt-precorrin 8 <=> Cobyrinate (R05814, EC 5.4.99.60). Catalysed by precorrin-8X/cobalt-precorrin-8 methylmutase: cbiC (MUO_06155).
13. Cobyrinate => Cob(II)yrinate a,c diamide. Cobyrinate + 2 L-Glutamine + 2 ATP + 2 H2O <=> Cob(II)yrinate a,c diamide + 2 L-Glutamate + 2 ADP + 2 Orthophosphate (R05815, EC 6.3.5.11). Catalysed by cobyrinic acid a,c-diamide synthase: MUO_06145.

Heme biosynthesis, bacteria, glutamyl-tRNA => coproporphyrin III => heme (module M00926, complete in this genome)
1. L-Glutamyl-tRNA(Glu) => (S)-4-Amino-5-oxopentanoate. L-Glutamyl-tRNA(Glu) + NADPH + H+ <=> (S)-4-Amino-5-oxopentanoate + tRNA(Glu) + NADP+ (R04109, EC 1.2.1.70). Catalysed by glutamyl-tRNA reductase: hemA (MUO_08015).
2. (S)-4-Amino-5-oxopentanoate => 5-Aminolevulinate. 5-Aminolevulinate <=> (S)-4-Amino-5-oxopentanoate (R02272, EC 5.4.3.8). Catalysed by glutamate-1-semialdehyde 2,1-aminomutase: MUO_07995, MUO_08670.
3. 5-Aminolevulinate => Porphobilinogen. 2 5-Aminolevulinate <=> Porphobilinogen + 2 H2O (R00036, EC 4.2.1.24). Catalysed by porphobilinogen synthase: MUO_08000.
4. Porphobilinogen => Hydroxymethylbilane. 4 Porphobilinogen + H2O <=> Hydroxymethylbilane + 4 Ammonia (R00084, EC 2.5.1.61). Catalysed by hydroxymethylbilane synthase: hemC (MUO_08010).
5. Hydroxymethylbilane => Uroporphyrinogen III. Hydroxymethylbilane <=> Uroporphyrinogen III + H2O (R03165, EC 4.2.1.75). Catalysed by uroporphyrinogen-III synthase: hemD (MUO_08005); uroporphyrinogen III methyltransferase / synthase: MUO_06195.
6. Uroporphyrinogen III => Coproporphyrinogen III. Uroporphyrinogen III <=> Coproporphyrinogen III + 4 CO2 (R03197, EC 4.1.1.37). Catalysed by uroporphyrinogen decarboxylase: hemE (MUO_11355).
7. Coproporphyrinogen III => Coproporphyrin III. Coproporphyrinogen III + 3 Oxygen <=> Coproporphyrin III + 3 Hydrogen peroxide (R04178, EC 1.3.3.15). Catalysed by protoporphyrinogen/coproporphyrinogen III oxidase: MUO_04685.
8. Coproporphyrin III => Fe-coproporphyrin III. Fe-coproporphyrin III + 2 H+ <=> Coproporphyrin III + Fe2+ (R11329, EC 4.99.1.9). Catalysed by protoporphyrin/coproporphyrin ferrochelatase: MUO_11350.
9. Fe-coproporphyrin III => Heme. Fe-coproporphyrin III + 2 Hydrogen peroxide <=> Heme + 2 CO2 + 4 H2O (R11522, EC 1.3.98.5). Catalysed by hydrogen peroxide-dependent heme synthase: MUO_10840.

Heme biosynthesis, plants and bacteria, glutamate => heme (module M00121, partly present)
1. L-Glutamate => L-Glutamyl-tRNA(Glu). Reaction R05578. No gene is listed for this step.
2. L-Glutamyl-tRNA(Glu) => (S)-4-Amino-5-oxopentanoate. Reaction R04109 (hemA), as in step 1 of module M00926.
3. (S)-4-Amino-5-oxopentanoate => 5-Aminolevulinate. Reaction R02272 (MUO_07995, MUO_08670), as in step 2 of module M00926.
4. 5-Aminolevulinate => Porphobilinogen. Reaction R00036 (MUO_08000), as in step 3 of module M00926.
5. Porphobilinogen => Hydroxymethylbilane. Reaction R00084 (hemC), as in step 4 of module M00926.
6. Hydroxymethylbilane => Uroporphyrinogen III. Reaction R03165 (hemD, MUO_06195), as in step 5 of module M00926.
7. Uroporphyrinogen III => Coproporphyrinogen III. Reaction R03197 (hemE), as in step 6 of module M00926.
8. Coproporphyrinogen III => Protoporphyrinogen IX. Coproporphyrinogen III + 2 S-Adenosyl-L-methionine <=> Protoporphyrinogen IX + 2 CO2 + 2 L-Methionine + 2 5'-Deoxyadenosine (R06895, EC 1.3.98.3). Catalysed by oxygen-independent coproporphyrinogen III oxidase: MUO_07605.
9. Protoporphyrinogen IX => Protoporphyrin. Protoporphyrinogen IX + 3 Oxygen <=> Protoporphyrin + 3 Hydrogen peroxide (R03222, EC 1.3.3.4). Catalysed by protoporphyrinogen/coproporphyrinogen III oxidase: MUO_04685.
10. Protoporphyrin => Heme. Protoporphyrin + Fe2+ <=> Heme + 2 H+ (R00310, EC 4.98.1.1). Catalysed by protoporphyrin/coproporphyrin ferrochelatase: MUO_11350.

Cobalamin biosynthesis, cobyrinate a,c-diamide => cobalamin (module M00122, partly present)
1. Cob(II)yrinate a,c diamide => Adenosyl cobyrinate a,c diamide. 2 ATP + 2 Cob(II)yrinate a,c diamide + [Reduced NADPH---hemoprotein reductase] <=> 2 Triphosphate + 2 Adenosyl cobyrinate a,c diamide + [Oxidized NADPH---hemoprotein reductase] (R12184, EC 2.5.1.17). Catalysed by cob(I)alamin adenosyltransferase: MUO_06240.
2. Adenosyl cobyrinate a,c diamide => Adenosyl cobyrinate hexaamide. Reaction R05225. No gene is listed for this step.
3. Adenosyl cobyrinate hexaamide => Adenosyl cobinamide. ATP + Adenosyl cobyrinate hexaamide + (R)-1-Aminopropan-2-ol <=> ADP + Orthophosphate + Adenosyl cobinamide (R07302, EC 6.3.1.10). Catalysed by adenosylcobinamide-phosphate synthase: cobD (MUO_06150).
4. Adenosyl cobinamide => Adenosyl cobinamide phosphate. Adenosyl cobinamide + ATP <=> Adenosyl cobinamide phosphate + ADP (R05221, EC 2.7.1.156). Catalysed by adenosylcobinamide kinase / adenosylcobinamide-phosphate guanylyltransferase: MUO_05930. Alternatively: Adenosyl cobinamide + GTP <=> Adenosyl cobinamide phosphate + GDP (R06558, EC 2.7.1.156). Catalysed by adenosylcobinamide kinase / adenosylcobinamide-phosphate guanylyltransferase: MUO_05930.
- Alternative to steps 3-4: Adenosyl cobyrinate hexaamide => Adenosyl cobinamide phosphate. Adenosyl cobyrinate hexaamide + D-1-Aminopropan-2-ol O-phosphate + ATP <=> Adenosyl cobinamide phosphate + ADP + Orthophosphate (R06529, EC 6.3.1.10). Catalysed by adenosylcobinamide-phosphate synthase: cobD.
5. Adenosyl cobinamide phosphate => Adenosine-GDP-cobinamide. Adenosyl cobinamide phosphate + GTP <=> Adenosine-GDP-cobinamide + Diphosphate (R05222, EC 2.7.7.62). Catalysed by adenosylcobinamide kinase / adenosylcobinamide-phosphate guanylyltransferase: MUO_05930.
6. New starting compound: Dimethylbenzimidazole => N1-(5-Phospho-alpha-D-ribosyl)-5,6-dimethylbenzimidazole. Reaction R04148. No gene is listed for this step.
7. N1-(5-Phospho-alpha-D-ribosyl)-5,6-dimethylbenzimidazole => alpha-Ribazole. N1-(5-Phospho-alpha-D-ribosyl)-5,6-dimethylbenzimidazole + H2O <=> alpha-Ribazole + Orthophosphate (R04594, EC 3.1.3.73). Catalysed by alpha-ribazole phosphatase: MUO_05940.
8. Adenosine-GDP-cobinamide + alpha-Ribazole => Cobamide coenzyme. Cobamide coenzyme + GMP <=> Adenosine-GDP-cobinamide + alpha-Ribazole (R05223, EC 2.7.8.26). Catalysed by adenosylcobinamide-GDP ribazoletransferase: MUO_05935.

Cobalamin biosynthesis, aerobic, uroporphyrinogen III => precorrin 2 => cobyrinate a,c-diamide (module M00925, partly present)
1. Uroporphyrinogen III => Precorrin 2. Reaction R03194 (MUO_06195), as in step 1 of module M00924.
2. Precorrin 2 => Precorrin 3A. S-Adenosyl-L-methionine + Precorrin 2 <=> S-Adenosyl-L-homocysteine + Precorrin 3A + H+ (R03948, EC 2.1.1.130). Catalysed by precorrin-2/cobalt-factor-2 C20-methyltransferase: MUO_06205.
3. Precorrin 3A => Precorrin 3B. Reaction R05217. No gene is listed for this step.
4. Precorrin 3B => Precorrin 4. S-Adenosyl-L-methionine + Precorrin 3B <=> S-Adenosyl-L-homocysteine + Precorrin 4 (R05180, EC 2.1.1.131). Catalysed by precorrin-3B C17-methyltransferase / cobalt-factor III methyltransferase: MUO_06185.
5. Precorrin 4 => Precorrin 5. S-Adenosyl-L-methionine + Precorrin 4 <=> S-Adenosyl-L-homocysteine + Precorrin 5 (R05181, EC 2.1.1.133). Catalysed by precorrin-4/cobalt-precorrin-4 C11-methyltransferase: cbiF.
6. Precorrin 5 => Precorrin 6X. Reaction R05219. No gene is listed for this step.
7. Precorrin 6X => Precorrin 6Y. Precorrin 6Y + NADP+ <=> Precorrin 6X + NADPH + H+ (R05150, EC 1.3.1.54). Catalysed by precorrin-6A/cobalt-precorrin-6A reductase: MUO_06190.
8. Precorrin 6Y => Precorrin 8X. Reaction R05149. No gene is listed for this step.
9. Precorrin 8X <=> Hydrogenobyrinate (R05177, EC 5.4.99.61). Catalysed by precorrin-8X/cobalt-precorrin-8 methylmutase: cbiC.
10. Hydrogenobyrinate => Hydrogenobyrinate a,c diamide. Hydrogenobyrinate + 2 L-Glutamine + 2 ATP + 2 H2O <=> Hydrogenobyrinate a,c diamide + 2 Orthophosphate + 2 L-Glutamate + 2 ADP (R05224, EC 6.3.5.9). Catalysed by cobyrinic acid a,c-diamide synthase: MUO_06145.
11. Hydrogenobyrinate a,c diamide => Cob(II)yrinate a,c diamide. Reaction R05227. No gene is listed for this step.

Further reactions
- Cob(I)yrinate a,c diamide => Adenosyl cobyrinate a,c diamide. Cob(I)yrinate a,c diamide + ATP <=> Adenosyl cobyrinate a,c diamide + Triphosphate (R05220, EC 2.5.1.17). Catalysed by cob(I)alamin adenosyltransferase: MUO_06240.
- Uroporphyrinogen I => Coproporphyrinogen I. Uroporphyrinogen I <=> Coproporphyrinogen I + 4 CO2 (R04972, EC 4.1.1.37). Catalysed by uroporphyrinogen decarboxylase: hemE.
- Heme => Heme O. Heme + H2O + trans,trans-Farnesyl diphosphate <=> Heme O + Diphosphate (R07411, EC 2.5.1.141). Catalysed by heme o synthase: MUO_10555.
- Heme O => Heme A. Heme O + H2O + 2 Acceptor <=> Heme A + 2 Reduced acceptor (R07412, EC 1.17.99.9). Catalysed by heme a synthase: MUO_10560.
- Heme => 5-Oxo-delta-bilirubin + Fe2+. Heme + 5 Reduced acceptor + 4 Oxygen <=> 5-Oxo-delta-bilirubin + Fe2+ + Formaldehyde + 5 Acceptor + 4 H2O (R10468, EC 1.14.99.48). Catalysed by heme oxygenase (staphylobilin-producing): MUO_02665.
- Cob(I)alamin => Cobamide coenzyme. ATP + Cob(I)alamin <=> Triphosphate + Cobamide coenzyme (R01492, EC 2.5.1.154, 2.5.1.17). Catalysed by cob(I)alamin adenosyltransferase: MUO_06240; ethanolamine utilization cobalamin adenosyltransferase: MUO_06100.
- L-Threonine => L-Threonine O-3-phosphate. L-Threonine + ATP <=> L-Threonine O-3-phosphate + ADP (R06531, EC 2.7.1.177). Catalysed by L-threonine kinase: MUO_06045.
- L-Threonine O-3-phosphate => D-1-Aminopropan-2-ol O-phosphate. L-Threonine O-3-phosphate <=> D-1-Aminopropan-2-ol O-phosphate + CO2 (R06530, EC 4.1.1.81). Catalysed by threonine-phosphate decarboxylase: MUO_06040.
- Cobinamide => Adenosyl cobinamide. ATP + Cobinamide <=> Triphosphate + Adenosyl cobinamide (R07268, EC 2.5.1.17). Catalysed by cob(I)alamin adenosyltransferase: MUO_06240.

Compounds on the reference map, across all species
L-Glutamate; Heme; Glycine; L-Threonine; Cobamide coenzyme; 5-Aminolevulinate; Bilirubin; Biliverdin; Cytochrome c; Cob(II)alamin; Siroheme; Cob(I)alamin; Porphobilinogen; Aquacob(III)alamin; Hydroxymethylbilane; Uroporphyrinogen III; Protoporphyrinogen IX; Hemoglobin; Chlorophyllide; Protoporphyrin; Precorrin 2; Uroporphyrin III; 4,5-Dioxopentanoate; Cyanocobalamin; Protochlorophyllide; L-Glutamyl-tRNA(Glu); Transferrin[Fe(II)]2; Dimethylbenzimidazole; Transferrin[Fe(III)]2; (R)-1-Aminopropan-2-ol; Coproporphyrinogen III; Aminoimidazole ribotide; Magnesium protoporphyrin; (S)-4-Amino-5-oxopentanoate; D-1-Aminopropan-2-ol O-phosphate; Magnesium protoporphyrin monomethyl ester; N1-(5-Phospho-alpha-D-ribosyl)-5,6-dimethylbenzimidazole; Chlorophyll a; Chlorophyll b; Uroporphyrinogen I; Uroporphyrin I; Coproporphyrinogen I; Coproporphyrin I; Coproporphyrin III; Precorrin 3A; Cobyrinate; Cobinamide; alpha-Ribazole; Coenzyme F430; Sirohydrochlorin; Apoferritin; Apotransferrin; Oxyhemoglobin; Myoglobin; Cytochrome a; Catalase; Peroxidase; (3Z)-Phycocyanobilin; Bilirubin beta-diglucuronide; L-Urobilinogen; I-Urobilinogen; D-Urobilinogen; L-Urobilin; Urobilin; D-Urobilin; Pheophytin a; Bacteriopheophytin; (3Z)-Phycoerythrobilin; (3Z)-Phytochromobilin; Precorrin 6Y; Precorrin 6X; Hydrogenobyrinate; Precorrin 3B; Precorrin 4; Precorrin 8X; Precorrin 5; Hydrogenobyrinate a,c diamide; Cob(II)yrinate a,c diamide; Cob(I)yrinate a,c diamide; Adenosyl cobyrinate a,c diamide; Adenosyl cobyrinate hexaamide; Adenosyl cobinamide; Adenosyl cobinamide phosphate; Adenosine-GDP-cobinamide; Bacteriochlorophyll a; Bacteriochlorophyll b; Cobalt-sirohydrochlorin; Cobalt-precorrin 4; Cobalt-precorrin 6; Cobalt-dihydro-precorrin 6; Cobalt-precorrin 8; 15,16-Dihydrobiliverdin; 13(1)-Hydroxy-magnesium-protoporphyrin IX 13-monomethyl ester; 13(1)-Oxo-magnesium-protoporphyrin IX 13-monomethyl ester; Divinylprotochlorophyllide; Divinyl chlorophyllide a; Divinylchlorophyll a; Zn-Bacteriochlorophyll a; L-Threonine O-3-phosphate; Fe2+; Fe3+; Heme A; Heme O; Cobalt-precorrin 5A; Cobalt-precorrin 5B; Cobalt-precorrin 7; 7(1)-Hydroxychlorophyllide a; Chlorophyllide b; Cobalt-factor III; Pheophorbide a; Red chlorophyll catabolite; Pyropheophorbide a; Primary fluorescent chlorophyll catabolite; 7(1)-Hydroxychlorophyll a; 3-Vinylbacteriochlorophyllide a; 3-Hydroxyethylbacteriochlorophyllide a; 3-Hydroxyethylchlorophyllide a; Bacteriochlorophyllide a; Bacteriochlorophyllide b; 8-Ethyl-12-methyl-3-vinylbacteriochlorophyllide d; Bacteriochlorophyllide d; Bacteriochlorophyllide c; Bacteriochlorophyll d; Bacteriochlorophyll c; Ferritin; 5-Oxo-delta-bilirubin; Geranylgeranyl bacteriochlorophyllide a; Fe-coproporphyrin III; 8,12-Diethyl-3-vinylbacteriochlorophyllide d; 12-Ethyl-8-propyl-3-vinylbacteriochlorophyllide d; 12-Ethyl-8-isobutyl-3-vinylbacteriochlorophyllide d; 8-Ethyl-12-methylbacteriochlorophyllide d; 8,12-Diethylbacteriochlorophyllide d; 12-Ethyl-8-propylbacteriochlorophyllide d; 12-Ethyl-8-isobutylbacteriochlorophyllide d; Geranylgeranyl bacteriochlorophyllide b; Nickel-sirohydrochlorin; Nickel-sirohydrochlorin a,c-diamide; 15,17(3)-Seco-F430-17(3)-acid; Bacteriochlorophyllide e; Biliverdin-IX-delta; Biliverdin-IX-beta; 5-Hydroxybenzimidazole; 12,18-Didecarboxysiroheme; Dihydro-heme d1; Heme d1; 5-Methoxybenzimidazole; 5-Methoxy-6-methylbenzimidazole

Modules complete in this genome
- Heme biosynthesis, bacteria, glutamyl-tRNA => coproporphyrin III => heme (M00926)
- Cobalamin biosynthesis, anaerobic, uroporphyrinogen III => sirohydrochlorin => cobyrinate a,c-diamide (M00924)

Related pathways
- Purine metabolism; Alanine, aspartate and glutamate metabolism; Glycine, serine and threonine metabolism; Riboflavin metabolism
